# Microbial metabolism in diverse environments - Legionella sainthelensi (part 1 of 2)
KEGG pathway lsh01120
Organism: Legionella sainthelensi (Prokaryotes > Bacteria > other Gammaproteobacteria > Legionella)
Genes are placed on KEGG's reference pathway by orthology. The organism may not use every step.
Class: Pathway map

[Methylcitrate cycle (module M00982, complete in this genome)]
Step 1: Oxaloacetate + Propanoyl-CoA <=> 2-Methylcitrate. 2-Methylcitrate + CoA <=> Propanoyl-CoA + Oxaloacetate + H2O (R00931, EC 2.3.3.5). Catalysed by 2-methylcitrate synthase: CAB17_14345.
Step 2: 2-Methylcitrate <=> 2-Methyl-trans-aconitate. Reaction R11263. No gene is listed for this step.
Step 3: 2-Methyl-trans-aconitate <=> (Z)-But-2-ene-1,2,3-tricarboxylate. Reaction R11264. No gene is listed for this step.
* Alternative to steps 2-3: 2-Methylcitrate <=> (Z)-But-2-ene-1,2,3-tricarboxylate. 2-Methylcitrate <=> (Z)-But-2-ene-1,2,3-tricarboxylate + H2O (R04424, EC 4.2.1.79). Catalysed by 2-methylcitrate dehydratase: CAB17_14340.
Step 4: (Z)-But-2-ene-1,2,3-tricarboxylate <=> (2S,3R)-3-Hydroxybutane-1,2,3-tricarboxylate. (2S,3R)-3-Hydroxybutane-1,2,3-tricarboxylate <=> (Z)-But-2-ene-1,2,3-tricarboxylate + H2O (R04425, EC 4.2.1.99). Catalysed by aconitate hydratase A / 2-methylisocitrate dehydratase: CAB17_06415, acnA (CAB17_13635).
Step 5: (2S,3R)-3-Hydroxybutane-1,2,3-tricarboxylate <=> Succinate. (2S,3R)-3-Hydroxybutane-1,2,3-tricarboxylate <=> Pyruvate + Succinate (R00409, EC 4.1.3.30). Catalysed by methylisocitrate lyase: CAB17_14350.
Step 6: Succinate <=> Fumarate. Quinone + Succinate <=> Hydroquinone + Fumarate (R02164, EC 1.3.5.1). Catalysed by succinate dehydrogenase flavoprotein subunit: CAB17_06085; succinate dehydrogenase iron-sulfur subunit: CAB17_06090, CAB17_07595; succinate dehydrogenase cytochrome b subunit: sdhC (CAB17_06075); succinate dehydrogenase membrane anchor subunit: sdhD (CAB17_06080).
Step 7: Fumarate <=> (S)-Malate. (S)-Malate <=> Fumarate + H2O (R01082, EC 4.2.1.2). Catalysed by fumarate hydratase, class II: fumC (CAB17_04705).
Step 8: (S)-Malate <=> Oxaloacetate. (S)-Malate + NAD+ <=> Oxaloacetate + NADH + H+ (R00342, EC 1.1.1.37). Catalysed by malate dehydrogenase: CAB17_01030.

[Entner-Doudoroff pathway, glucose-6P => glyceraldehyde-3P + pyruvate (module M00008, complete in this genome)]
Step 1: beta-D-Glucose 6-phosphate <=> D-Glucono-1,5-lactone 6-phosphate. beta-D-Glucose 6-phosphate + NADP+ <=> D-Glucono-1,5-lactone 6-phosphate + NADPH + H+ (R02736, EC 1.1.1.363, 1.1.1.49). Catalysed by glucose-6-phosphate 1-dehydrogenase: zwf (CAB17_00820).
Step 2: D-Glucono-1,5-lactone 6-phosphate <=> 6-Phospho-D-gluconate. D-Glucono-1,5-lactone 6-phosphate + H2O <=> 6-Phospho-D-gluconate (R02035, EC 3.1.1.31). Catalysed by 6-phosphogluconolactonase: pgl (CAB17_00815).
Step 3: 6-Phospho-D-gluconate <=> 2-Dehydro-3-deoxy-6-phospho-D-gluconate. 6-Phospho-D-gluconate <=> 2-Dehydro-3-deoxy-6-phospho-D-gluconate + H2O (R02036, EC 4.2.1.12). Catalysed by phosphogluconate dehydratase: CAB17_00810.
Step 4: 2-Dehydro-3-deoxy-6-phospho-D-gluconate <=> D-Glyceraldehyde 3-phosphate + Pyruvate (R05605, EC 4.1.2.14). Catalysed by 2-dehydro-3-deoxyphosphogluconate aldolase / (4S)-4-hydroxy-2-oxoglutarate aldolase: CAB17_00800, CAB17_12090.

[Phosphate acetyltransferase-acetate kinase pathway, acetyl-CoA => acetate (module M00579, complete in this genome)]
Step 1: Acetyl-CoA <=> Acetyl phosphate. Acetyl-CoA + Orthophosphate <=> CoA + Acetyl phosphate (R00230, EC 2.3.1.8). Catalysed by phosphate acetyltransferase: CAB17_17110.
Step 2: Acetyl phosphate <=> Acetate. ATP + Acetate <=> ADP + Acetyl phosphate (R00315, EC 2.7.2.1). Catalysed by acetate kinase: CAB17_17105.

[Pentose phosphate pathway (Pentose phosphate cycle) (module M00004, partly present)]
Step 1: beta-D-Glucose 6-phosphate <=> D-Glucono-1,5-lactone 6-phosphate. Reaction R02736 (zwf), as in step 1 of module M00008. Alternatively: beta-D-Glucose 6-phosphate + NAD+ <=> D-Glucono-1,5-lactone 6-phosphate + NADH + H+ (R10907, EC 1.1.1.363). Catalysed by glucose-6-phosphate 1-dehydrogenase: zwf.
Step 2: D-Glucono-1,5-lactone 6-phosphate <=> 6-Phospho-D-gluconate. Reaction R02035 (pgl), as in step 2 of module M00008.
Step 3: 6-Phospho-D-gluconate <=> D-Ribulose 5-phosphate. Reaction R01528 or R10221. No gene is listed for this step.
Step 4: D-Ribulose 5-phosphate <=> D-Xylulose 5-phosphate (R01529, EC 5.1.3.1). Catalysed by ribulose-phosphate 3-epimerase: rpe (CAB17_07285).
Step 5: From the product of step 3: D-Ribulose 5-phosphate <=> D-Ribose 5-phosphate. D-Ribose 5-phosphate <=> D-Ribulose 5-phosphate (R01056, EC 5.3.1.6). Catalysed by ribose 5-phosphate isomerase A: rpiA (CAB17_03415); ribose 5-phosphate isomerase B: CAB17_14315.
Step 6: D-Ribose 5-phosphate + D-Xylulose 5-phosphate <=> Sedoheptulose 7-phosphate + D-Glyceraldehyde 3-phosphate. Sedoheptulose 7-phosphate + D-Glyceraldehyde 3-phosphate <=> D-Ribose 5-phosphate + D-Xylulose 5-phosphate (R01641, EC 2.2.1.1). Catalysed by transketolase: tkt (CAB17_03095).
Step 7: Sedoheptulose 7-phosphate + D-Glyceraldehyde 3-phosphate <=> D-Erythrose 4-phosphate + D-Fructose 6-phosphate. Reaction R08575. No gene is listed for this step.
Step 8: D-Erythrose 4-phosphate + D-Xylulose 5-phosphate <=> D-Fructose 6-phosphate + D-Glyceraldehyde 3-phosphate. D-Fructose 6-phosphate + D-Glyceraldehyde 3-phosphate <=> D-Erythrose 4-phosphate + D-Xylulose 5-phosphate (R01067, EC 2.2.1.1). Catalysed by transketolase: tkt.
Step 9: D-Fructose 6-phosphate <=> alpha-D-Glucose 6-phosphate. alpha-D-Glucose 6-phosphate <=> D-Fructose 6-phosphate (R13199, EC 5.3.1.9). Catalysed by glucose-6-phosphate isomerase: CAB17_08755.
Step 10: alpha-D-Glucose 6-phosphate <=> beta-D-Glucose 6-phosphate (R02739, EC 5.3.1.9). Catalysed by glucose-6-phosphate isomerase: CAB17_08755.

[Reductive citrate cycle (Arnon-Buchanan cycle) (module M00173, partly present)]
Step 1: Acetyl-CoA <=> Pyruvate. Reaction R01196 or R10866. No gene is listed for this step.
Step 2: Pyruvate <=> Phosphoenolpyruvate. ATP + Pyruvate + H2O <=> AMP + Phosphoenolpyruvate + Orthophosphate (R00199, EC 2.7.9.2). Catalysed by pyruvate, water dikinase: CAB17_15650.
Step 3: Phosphoenolpyruvate <=> Oxaloacetate. Orthophosphate + Oxaloacetate <=> H2O + Phosphoenolpyruvate + CO2 (R00345, EC 4.1.1.31). Catalysed by phosphoenolpyruvate carboxylase: CAB17_01295.
Step 4: Oxaloacetate <=> (S)-Malate. Reaction R00342 (CAB17_01030), as in step 8 of module M00982.
Step 5: (S)-Malate <=> Fumarate. Reaction R01082 (fumC), as in step 7 of module M00982.
Step 6: Fumarate <=> Succinate. Reaction R02164 (CAB17_06085, CAB17_06090, CAB17_07595, sdhC, sdhD), as in step 6 of module M00982.
Step 7: Succinate <=> Succinyl-CoA. ATP + Succinate + CoA <=> ADP + Orthophosphate + Succinyl-CoA (R00405, EC 6.2.1.5). Catalysed by succinyl-CoA synthetase alpha subunit: sucD (CAB17_06110); succinyl-CoA synthetase beta subunit: CAB17_06105.
Step 8: Succinyl-CoA <=> 2-Oxoglutarate. Reaction R01197. No gene is listed for this step.
Step 9: 2-Oxoglutarate <=> Isocitrate. Isocitrate + NADP+ <=> 2-Oxoglutarate + CO2 + NADPH + H+ (R00267, EC 1.1.1.42). Catalysed by isocitrate dehydrogenase: CAB17_15595.
Step 10: Isocitrate <=> cis-Aconitate. Isocitrate <=> cis-Aconitate + H2O (R01900, EC 4.2.1.3). Catalysed by aconitate hydratase A / 2-methylisocitrate dehydratase: CAB17_06415, acnA.
Step 11: cis-Aconitate <=> Citrate. Citrate <=> cis-Aconitate + H2O (R01325, EC 4.2.1.3). Catalysed by aconitate hydratase A / 2-methylisocitrate dehydratase: CAB17_06415, acnA.
Step 12: Citrate <=> (3S)-Citryl-CoA. Reaction R01322. No gene is listed for this step.
Step 13: (3S)-Citryl-CoA <=> Oxaloacetate + Acetyl-CoA. Reaction R00354. No gene is listed for this step.

[Reductive pentose phosphate cycle (Calvin cycle) (module M00165, partly present)]
Step 1: CO2 + D-Ribulose 1,5-bisphosphate <=> 3-Phospho-D-glycerate. Reaction R00024. No gene is listed for this step.
Step 2: 3-Phospho-D-glycerate <=> 3-Phospho-D-glyceroyl phosphate. ATP + 3-Phospho-D-glycerate <=> ADP + 3-Phospho-D-glyceroyl phosphate (R01512, EC 2.7.2.3). Catalysed by phosphoglycerate kinase: pgk (CAB17_03105).
Step 3: 3-Phospho-D-glyceroyl phosphate <=> D-Glyceraldehyde 3-phosphate. D-Glyceraldehyde 3-phosphate + Orthophosphate + NAD+ <=> 3-Phospho-D-glyceroyl phosphate + NADH + H+ (R01061, EC 1.2.1.12). Catalysed by glyceraldehyde 3-phosphate dehydrogenase (phosphorylating): gap (CAB17_03100).
Step 4: D-Glyceraldehyde 3-phosphate <=> Glycerone phosphate (R01015, EC 5.3.1.1). Catalysed by triosephosphate isomerase (TIM): CAB17_05440.
Step 5: D-Glyceraldehyde 3-phosphate + Glycerone phosphate <=> D-Fructose 1,6-bisphosphate. D-Fructose 1,6-bisphosphate <=> Glycerone phosphate + D-Glyceraldehyde 3-phosphate (R01068, EC 4.1.2.13). Catalysed by fructose-bisphosphate aldolase, class I: CAB17_00390.
Step 6: D-Fructose 1,6-bisphosphate <=> D-Fructose 6-phosphate. Reaction R00762. No gene is listed for this step.
Step 7: D-Fructose 6-phosphate + D-Glyceraldehyde 3-phosphate <=> D-Erythrose 4-phosphate + D-Xylulose 5-phosphate. Reaction R01067 (tkt), as in step 8 of module M00004.
Step 8: D-Erythrose 4-phosphate + Glycerone phosphate <=> Sedoheptulose 1,7-bisphosphate. Sedoheptulose 1,7-bisphosphate <=> Glycerone phosphate + D-Erythrose 4-phosphate (R01829, EC 4.1.2.13). Catalysed by fructose-bisphosphate aldolase, class I: CAB17_00390.
Step 9: From the product of step 7: D-Erythrose 4-phosphate + D-Fructose 6-phosphate <=> Sedoheptulose 7-phosphate + D-Glyceraldehyde 3-phosphate. Reaction R08575. No gene is listed for this step.
Step 10: From the product of step 8: Sedoheptulose 1,7-bisphosphate <=> Sedoheptulose 7-phosphate. Reaction R01845. No gene is listed for this step.
Step 11: Sedoheptulose 7-phosphate + D-Glyceraldehyde 3-phosphate <=> D-Ribose 5-phosphate + D-Xylulose 5-phosphate. Reaction R01641 (tkt), as in step 6 of module M00004.
Step 12: D-Ribose 5-phosphate <=> D-Ribulose 5-phosphate. Reaction R01056 (rpiA, CAB17_14315), as in step 5 of module M00004.
Step 13: From the product of step 11: D-Xylulose 5-phosphate <=> D-Ribulose 5-phosphate. Reaction R01529 (rpe), as in step 4 of module M00004.
Step 14: D-Ribulose 5-phosphate <=> D-Ribulose 1,5-bisphosphate. Reaction R01523. No gene is listed for this step.

[Formaldehyde assimilation, serine pathway (module M00346, partly present)]
Step 1: Glycine <=> L-Serine. 5,10-Methylenetetrahydrofolate + Glycine + H2O <=> Tetrahydrofolate + L-Serine (R00945, EC 2.1.2.1). Catalysed by glycine hydroxymethyltransferase: CAB17_08460, CAB17_13915.
Step 2: L-Serine <=> Hydroxypyruvate. Reaction R00588. No gene is listed for this step.
Step 3: Hydroxypyruvate <=> D-Glycerate. D-Glycerate + NAD+ <=> Hydroxypyruvate + NADH + H+ (R01388, EC 1.1.1.29). Catalysed by glycerate dehydrogenase: CAB17_15050.
Step 4: D-Glycerate <=> 2-Phospho-D-glycerate. Reaction R08572. No gene is listed for this step.
Step 5: 2-Phospho-D-glycerate <=> Phosphoenolpyruvate. 2-Phospho-D-glycerate <=> Phosphoenolpyruvate + H2O (R00658, EC 4.2.1.11). Catalysed by enolase 1/2/3: CAB17_17900.
Step 6: Phosphoenolpyruvate <=> Oxaloacetate. Reaction R00345 (CAB17_01295), as in step 3 of module M00173.
Step 7: Oxaloacetate <=> (S)-Malate. Reaction R00342 (CAB17_01030), as in step 8 of module M00982.
Step 8: (S)-Malate <=> L-Malyl-CoA. Reaction R01256. No gene is listed for this step.
Step 9: L-Malyl-CoA <=> Glyoxylate. Reaction R00473. No gene is listed for this step.
Step 10: Glyoxylate <=> Glycine. Reaction R00588. No gene is listed for this step.

[Further reactions]
* Acetyl-CoA <=> Malonyl-CoA. ATP + Acetyl-CoA + HCO3- <=> ADP + Orthophosphate + Malonyl-CoA (R00742, EC 6.4.1.2). Catalysed by acetyl-CoA carboxylase, biotin carboxylase subunit: accC (CAB17_00425); acetyl-CoA carboxylase carboxyl transferase subunit alpha: CAB17_15725; acetyl-CoA carboxylase carboxyl transferase subunit beta: CAB17_16995; acetyl-CoA carboxylase biotin carboxyl carrier protein: CAB17_00420.
* 3-Hydroxypropionyl-CoA <=> Propenoyl-CoA. 3-Hydroxypropionyl-CoA <=> Propenoyl-CoA + H2O (R03045, EC 4.2.1.17). Catalysed by 3-hydroxyacyl-CoA dehydrogenase / enoyl-CoA hydratase / 3-hydroxybutyryl-CoA epimerase: CAB17_13055.
* Crotonoyl-CoA <=> (S)-3-Hydroxybutanoyl-CoA. (S)-3-Hydroxybutanoyl-CoA <=> Crotonoyl-CoA + H2O (R03026, EC 4.2.1.17). Catalysed by 3-hydroxyacyl-CoA dehydrogenase / enoyl-CoA hydratase / 3-hydroxybutyryl-CoA epimerase: CAB17_13055.
* (S)-3-Hydroxybutanoyl-CoA <=> Acetoacetyl-CoA. (S)-3-Hydroxybutanoyl-CoA + NAD+ <=> Acetoacetyl-CoA + NADH + H+ (R01975, EC 1.1.1.35). Catalysed by 3-hydroxyacyl-CoA dehydrogenase / enoyl-CoA hydratase / 3-hydroxybutyryl-CoA epimerase: CAB17_13055; 3-hydroxyacyl-CoA dehydrogenase: CAB17_16935.
* Acetoacetyl-CoA <=> Acetyl-CoA. 2 Acetyl-CoA <=> CoA + Acetoacetyl-CoA (R00238, EC 2.3.1.16, 2.3.1.9). Catalysed by acetyl-CoA C-acetyltransferase: CAB17_09600, CAB17_13050; acetyl-CoA acyltransferase: CAB17_16930.
* 4-Hydroxy-2-oxopentanoate <=> Pyruvate + Acetaldehyde. Acetaldehyde + Pyruvate <=> 4-Hydroxy-2-oxopentanoate (R00750, EC 4.1.3.39). Catalysed by 4-hydroxy 2-oxovalerate aldolase: CAB17_05915.
* Acetoacetyl-CoA <=> (R)-3-Hydroxybutanoyl-CoA. (R)-3-Hydroxybutanoyl-CoA + NADP+ <=> Acetoacetyl-CoA + NADPH + H+ (R01977, EC 1.1.1.36). Catalysed by acetoacetyl-CoA reductase: phbB (CAB17_06195), phbB (CAB17_06200), phbB (CAB17_19255).
* Oxaloacetate + Acetyl-CoA <=> Citrate. Citrate + CoA <=> Acetyl-CoA + H2O + Oxaloacetate (R00351, EC 2.3.3.1, 2.3.3.5). Catalysed by citrate synthase: gltA (CAB17_13120); 2-methylcitrate synthase: CAB17_14345.
* Isocitrate <=> Oxalosuccinate. Isocitrate + NADP+ <=> Oxalosuccinate + NADPH + H+ (R01899, EC 1.1.1.42). Catalysed by isocitrate dehydrogenase: CAB17_15595.
* Oxalosuccinate <=> 2-Oxoglutarate. Oxalosuccinate <=> 2-Oxoglutarate + CO2 (R00268, EC 1.1.1.42). Catalysed by isocitrate dehydrogenase: CAB17_15595.
* 5-Oxopentanoate <=> Glutarate. 5-Oxopentanoate + NAD+ + H2O <=> Glutarate + NADH + H+ (R02401, EC 1.2.1.20). Catalysed by succinate-semialdehyde dehydrogenase / glutarate-semialdehyde dehydrogenase: CAB17_13110.
* Glutaryl-CoA <=> Crotonoyl-CoA. Glutaryl-CoA + Electron-transferring flavoprotein <=> Crotonoyl-CoA + Reduced electron-transferring flavoprotein + CO2 (R02488, EC 1.3.8.6). Catalysed by glutaryl-CoA dehydrogenase: CAB17_07420.
* D-Lysine <=> 6-Amino-2-oxohexanoate (R13034). Catalysed by D-lysine oxidase: CAB17_02010.
* L-2-Aminoadipate 6-semialdehyde <=> L-2-Aminoadipate (R13037). Catalysed by L-aminoadipate-semialdehyde dehydrogenase: CAB17_16940.
* 5-Carboxy-2-pentenoyl-CoA <=> (3S)-3-Hydroxyadipyl-CoA. 5-Carboxy-2-pentenoyl-CoA + H2O <=> (3S)-3-Hydroxyadipyl-CoA (R06942, EC 4.2.1.17). Catalysed by 3-hydroxyacyl-CoA dehydrogenase / enoyl-CoA hydratase / 3-hydroxybutyryl-CoA epimerase: CAB17_13055.
* (3S)-3-Hydroxyadipyl-CoA <=> 3-Oxoadipyl-CoA. (3S)-3-Hydroxyadipyl-CoA + NAD+ <=> 3-Oxoadipyl-CoA + NADH + H+ (R06941, EC 1.1.1.157, 1.1.1.35). Catalysed by 3-hydroxybutyryl-CoA dehydrogenase: CAB17_02830; 3-hydroxyacyl-CoA dehydrogenase / enoyl-CoA hydratase / 3-hydroxybutyryl-CoA epimerase: CAB17_13055.
* 3-Oxoadipyl-CoA <=> Succinyl-CoA. Succinyl-CoA + Acetyl-CoA <=> CoA + 3-Oxoadipyl-CoA (R00829, EC 2.3.1.16). Catalysed by acetyl-CoA acyltransferase: CAB17_16930.
* Acetate <=> Acetyl-CoA. ATP + Acetate + CoA <=> AMP + Diphosphate + Acetyl-CoA (R00235, EC 6.2.1.1). Catalysed by acetyl-CoA synthetase: acs (CAB17_03165).
* 10-Formyltetrahydrofolate <=> 5,10-Methenyltetrahydrofolate. 5,10-Methenyltetrahydrofolate + H2O <=> 10-Formyltetrahydrofolate + H+ (R01655, EC 3.5.4.9). Catalysed by methylenetetrahydrofolate dehydrogenase (NADP+) / methenyltetrahydrofolate cyclohydrolase: folD (CAB17_09995).
* 5,10-Methenyltetrahydrofolate <=> 5,10-Methylenetetrahydrofolate. 5,10-Methylenetetrahydrofolate + NADP+ <=> 5,10-Methenyltetrahydrofolate + NADPH (R01220, EC 1.5.1.5). Catalysed by methylenetetrahydrofolate dehydrogenase (NADP+) / methenyltetrahydrofolate cyclohydrolase: folD.
* (2R)-3-Sulfolactate <=> 3-Sulfopyruvate. (2R)-3-Sulfolactate + NAD+ <=> 3-Sulfopyruvate + NADH + H+ (R07136, EC 1.1.1.37). Catalysed by malate dehydrogenase: CAB17_01030.
* L-Aspartate <=> 4-Phospho-L-aspartate. ATP + L-Aspartate <=> ADP + 4-Phospho-L-aspartate (R00480, EC 2.7.2.4). Catalysed by bifunctional diaminopimelate decarboxylase / aspartate kinase: CAB17_09710.
* 4-Phospho-L-aspartate <=> L-Aspartate 4-semialdehyde. L-Aspartate 4-semialdehyde + Orthophosphate + NADP+ <=> 4-Phospho-L-aspartate + NADPH + H+ (R02291, EC 1.2.1.11). Catalysed by aspartate-semialdehyde dehydrogenase: CAB17_07125.
* 3-Oxopropanoate <=> Acetyl-CoA. 3-Oxopropanoate + CoA + NAD+ <=> Acetyl-CoA + CO2 + NADH + H+ (R00705, EC 1.2.1.18, 1.2.1.27). Catalysed by malonate-semialdehyde dehydrogenase (acetylating) / methylmalonate-semialdehyde dehydrogenase: mmsA (CAB17_03155).
* 3-Oxopropanoate <=> Acetyl-CoA. 3-Oxopropanoate + CoA + NADP+ <=> Acetyl-CoA + CO2 + NADPH + H+ (R00706, EC 1.2.1.18). Catalysed by malonate-semialdehyde dehydrogenase (acetylating) / methylmalonate-semialdehyde dehydrogenase: mmsA.
* D-Fructose 6-phosphate <=> D-Fructose 1,6-bisphosphate. ATP + D-Fructose 6-phosphate <=> ADP + D-Fructose 1,6-bisphosphate (R00756, EC 2.7.1.11). Catalysed by ATP-dependent phosphofructokinase / diphosphate-dependent phosphofructokinase: CAB17_10335.
* (S)-Malate <=> Pyruvate + CO2. (S)-Malate + NADP+ <=> Pyruvate + CO2 + NADPH + H+ (R00216, EC 1.1.1.40). Catalysed by malate dehydrogenase (oxaloacetate-decarboxylating)(NADP+): CAB17_18115.
* Nitric oxide <=> Nitrous oxide. 2 Nitric oxide + 2 Ferrocytochrome c + 2 H+ <=> Nitrous oxide + 2 Ferricytochrome c + H2O (R00294, EC 1.7.2.5). Catalysed by nitric oxide reductase subunit B: CAB17_15210.
* Acetaldehyde <=> Acetate. Acetaldehyde + NAD+ + H2O <=> Acetate + NADH + H+ (R00710, EC 1.2.1.3). Catalysed by aldehyde dehydrogenase (NAD+): CAB17_17725.
* Glycolate <=> Glyoxylate. Glycolate + NAD+ <=> Glyoxylate + NADH + H+ (R00717, EC 1.1.1.29). Catalysed by glycerate dehydrogenase: CAB17_15050.
* Fumarate + Acetoacetate <=> 4-Fumarylacetoacetate. Acetoacetate + Fumarate <=> 4-Fumarylacetoacetate + H2O (R01364, EC 3.7.1.2). Catalysed by fumarylacetoacetate (FAA) hydrolase: CAB17_07240.
* Pyruvate <=> Phosphoenolpyruvate. ATP + Pyruvate <=> ADP + Phosphoenolpyruvate (R00200, EC 2.7.1.40). Catalysed by pyruvate kinase: pyk (CAB17_03110).
* Pyruvate <=> Acetyl-CoA. Pyruvate + CoA + NAD+ <=> Acetyl-CoA + CO2 + NADH + H+ (R00209, EC 1.2.1.104). Catalysed by pyruvate dehydrogenase E1 component: aceE (CAB17_13320); dihydrolipoyl dehydrogenase: lpdA (CAB17_13330); pyruvate dehydrogenase E2 component (dihydrolipoyllysine-residue acetyltransferase): aceF (CAB17_13325).
* Succinate semialdehyde <=> Succinate. Succinate semialdehyde + NAD+ + H2O <=> Succinate + NADH + H+ (R00713, EC 1.2.1.16). Catalysed by succinate-semialdehyde dehydrogenase / glutarate-semialdehyde dehydrogenase: CAB17_13110.
* Succinate semialdehyde <=> Succinate. Succinate semialdehyde + NADP+ + H2O <=> Succinate + NADPH + H+ (R00714, EC 1.2.1.16, 1.2.1.79). Catalysed by succinate-semialdehyde dehydrogenase / glutarate-semialdehyde dehydrogenase: CAB17_13110.
